One subsystem of 725.21 (emmamglass/PATHGENN), a genome-scale metabolic model of Haemophilus influenzae biotype aegyptius: 13 reactions and 14 genes.
The model file names no subsystems; reactions are grouped by the subsystem or pathway that their identifiers have in BiGG, VMH, KEGG or MetaCyc, so a group may be only a fragment of its pathway.
Gene identifiers with a prefix, such as hit:NTHI1802, appear to be sequence matches in KEGG and can belong to other species.

1. Nad(P)(+) Transhydrogenase (B-Specific), EC 1.6.1.1, 1.6.1.2, 1.6.1.3
   NAD + NADPH <=> NADH + NADP  (cytosol)
   Genes: hit:NTHI1802 or hiq:CGSHiGG_00470

2. NAD diphosphatase, EC 3.6.1.22, 3.6.1.9
   H2O + NAD => AMP + 2 H+ + Nicotinamide ribonucleotide  (cytosol)
   Genes: hif:HIBPF_19000 or hif:HIBPF_18690

3. Nicotinamide ribonucleotide phosphohydrolase, EC 3.1.3.5
   Nicotinamide ribonucleotide + H2O <=> N-Ribosylnicotinamide + Phosphate  (cytosol)
   Genes: hif:HIBPF_20370 or hip:CGSHiEE_04680 or bana:BARAN1_0251 or hif:HIBPF_16810

4. ATP:N-ribosylnicotinamide 5'-phosphotransferase, EC 2.7.1.22
   ATP + N-Ribosylnicotinamide <=> ADP + H+ + Nicotinamide ribonucleotide  (cytosol)
   Genes: hif:HIBPF_15480

5. Atp:Nicotinamide-Nucleotide Adenylyltransferase, Nucleus, EC 2.7.7.1, 2.7.7.18
   ATP + Nicotinamide ribonucleotide <=> NAD + PPi  (cytosol)
   Genes: gdj:Gdia_1083 or hif:HIBPF_15480

6. N-Ribosylnicotinamide:orthophosphate ribosyltransferase, EC 2.4.2.1
   Phosphate + N-Ribosylnicotinamide <=> Nicotinamide + H+ + Ribose 1-phosphate  (cytosol)
   Genes: hif:HIBPF_18160

7. Nicotinate D-ribonucleoside:orthophosphate ribosyltransferase, EC 2.4.2.1
   Nicotinate D-ribonucleoside + Phosphate <=> H+ + Niacin + Ribose 1-phosphate  (cytosol)
   Genes: hif:HIBPF_18160

8. Nicotinate Phosphoribosyltransferase, EC 2.4.2.11
   PPi + Nicotinate ribonucleotide <=> PRPP + Niacin  (cytosol)
   Genes: aaxa:NCTC10138_01451

9. Rxnbwi-19.X, EC 2.7.1.23
   ATP + NAD <=> NADP + ADP + H+  (cytosol)
   Genes: hif:HIBPF_00700

10. Quinolinate Synthase, EC 2.5.1.72
   Iminoaspartate + Glycerone-phosphate => 2 H2O + Phosphate + H+ + Quinolinate  (cytosol)
   Genes: saga:M5M_19155

11. Nicotinate D-ribonucleotide phosphohydrolase, EC 3.1.3.5
   Nicotinate ribonucleotide + H2O => Nicotinate D-ribonucleoside + Phosphate  (cytosol)
   Genes: hif:HIBPF_20370 or hip:CGSHiEE_04680 or bana:BARAN1_0251 or hif:HIBPF_16810

12. Deamino-NAD+ nucleotidohydrolase, EC 3.6.1.22, 3.6.1.9
   Deamido-NAD + H2O <=> AMP + 2 H+ + Nicotinate ribonucleotide  (cytosol)
   Genes: hif:HIBPF_19000 or hif:HIBPF_18690

13. Atp:Nicotinamide-Nucleotide Adenylyltransferase, Nucleus, EC 2.7.7.1, 2.7.7.18
   ATP + Nicotinate ribonucleotide => PPi + Deamido-NAD  (cytosol)
   Genes: gdj:Gdia_1083 or hif:HIBPF_15480

Genes: hit:NTHI1802, hiq:CGSHiGG_00470, hif:HIBPF_20370, hip:CGSHiEE_04680, bana:BARAN1_0251, hif:HIBPF_16810, hif:HIBPF_19000, hif:HIBPF_18690, gdj:Gdia_1083, hif:HIBPF_15480, hif:HIBPF_00700, aaxa:NCTC10138_01451, hif:HIBPF_18160, saga:M5M_19155

Subsystem: Nicotinate and nicotinamide metabolism